Transport, extracellular in an organism or community that the file does not name
Subsystem of SRR9206346.asm1 (Gibbons-Lab/2021_microbiome_course_data), a genome-scale metabolic model of an organism or community that the file does not name. It holds 32 reactions and 20 genes.
The model file names no subsystems; reactions are grouped by the subsystem or pathway that their identifiers have in BiGG, VMH, KEGG or MetaCyc, so a group may be only a fragment of its pathway.

1. Acetaldehyde reversible transport (ACALDt)
   Acetaldehyde [extracellular space] ⇌ Acetaldehyde [cytosol]
   Genes: none (spontaneous)

2. Transport of N-Acetyl-L-Glutamate, Diffusion (ACGLUtd)
   N-Acetyl-L-glutamate [cytosol] ⇌ N-Acetyl-L-glutamate [extracellular space]

3. N-acetyl-D-mannosamine transport via PTS (ACMANApts)
   N-Acetyl-D-mannosamine [extracellular space] + Phosphoenolpyruvate [cytosol] → N-Acetyl-D-mannosamine 6-phosphate [cytosol] + Pyruvate [cytosol]
   Genes: k141_18_62

4. 2 oxoglutarate reversible transport via symport (AKGt2r)
   2-Oxoglutarate [extracellular space] + H+ [extracellular space] → 2-Oxoglutarate [cytosol] + H+ [cytosol]
   Genes: k141_49_204

5. L alanine reversible transport via proton symport (ALAt2r)
   L-Alanine [extracellular space] + H+ [extracellular space] → L-Alanine [cytosol] + H+ [cytosol]
   Genes: k141_75_111

6. Alanine-Sodium symporter (ALAt4)
   L-Alanine [extracellular space] + Sodium [extracellular space] → L-Alanine [cytosol] + Sodium [cytosol]
   Genes: k141_75_111 or k141_75_29

7. L-asparagine transport in via sodium symport (ASNt4)
   L-Asparagine [extracellular space] + Sodium [extracellular space] → L-Asparagine [cytosol] + Sodium [cytosol]
   Genes: k141_75_29

8. Benzoate transport (diffusion) (BZt)
   Benzoate [extracellular space] ⇌ Benzoate [cytosol]
   Genes: none (spontaneous)

9. CAATPS
   ATP [cytosol] + 2 Calcium [cytosol] + H2O [cytosol] → ADP [cytosol] + 2 Calcium [extracellular space] + H+ [extracellular space] + Phosphate [cytosol]
   Genes: k141_24_214

10. CO2 transporter via diffusion (CO2t)
   CO2 [extracellular space] ⇌ CO2 [cytosol]
   Genes: k141_49_77 (can also be spontaneous)

11. Ethanolamine transport via diffusion  extracellular (ETHAt)
   Ethanolamine [extracellular space] ⇌ Ethanolamine [cytosol]

12. Iron  II  transport (FE2t)
   Fe2+ [extracellular space] → Fe2+ [cytosol]
   Genes: k141_14_157 or k141_18_44 or k141_59_46 or k141_5_86

13. Formate transport via diffusion (FORt)
   Formate [cytosol] → Formate [extracellular space]
   Genes: k141_72_169

14. Glycoaldehydye reversible transport (GCALDt)
   Glycolaldehyde [extracellular space] ⇌ Glycolaldehyde [cytosol]

15. Glyceraldehyde facilitated diffusion (GLYALDt)
   D-Glyceraldehyde [extracellular space] ⇌ D-Glyceraldehyde [cytosol]
   Genes: k141_49_77

16. Glycerol transport via channel (GLYCt)
   Glycerol [cytosol] ⇌ Glycerol [extracellular space]
   Genes: k141_49_77

17. Glycine reversible transport via proton symport (GLYt2r)
   Glycine [extracellular space] + H+ [extracellular space] → Glycine [cytosol] + H+ [cytosol]
   Genes: k141_75_111

18. Glycine transport via sodium symport (GLYt4)
   Glycine [extracellular space] + Sodium [extracellular space] → Glycine [cytosol] + Sodium [cytosol]
   Genes: k141_75_111 or k141_75_29

19. Guanine transport (GUAt)
   Guanine [extracellular space] ⇌ Guanine [cytosol]
   Genes: k141_49_33

20. H2O transport via diffusion (H2Ot)
   H2O [extracellular space] ⇌ H2O [cytosol]
   Genes: k141_49_77 (can also be spontaneous)

21. HMR 9638 (HMR_9638)
   4-Aminobutanal [cytosol] ⇌ 4-Aminobutanal [extracellular space]

22. Lactose transport via proton symport (LCTSt)
   H+ [extracellular space] + Lactose [extracellular space] → H+ [cytosol] + Lactose [cytosol]

23. D mannose transport in via proton symport (MANt2)
   H+ [extracellular space] + D-Mannose [extracellular space] → H+ [cytosol] + D-Mannose [cytosol]
   Genes: k141_52_19 or k141_75_139

24. Sodium proton antiporter  HNA is 11 (NAt3_1)
   H+ [extracellular space] + Sodium [cytosol] → H+ [cytosol] + Sodium [extracellular space]
   Genes: k141_24_143 or k141_24_180 or k141_36_50 or k141_43_3

25. Ammonia reversible transport (NH4t)
   Ammonium [extracellular space] ⇌ Ammonium [cytosol]
   Genes: k141_49_77

26. NO transport (diffusion) (NOt)
   Nitric oxide [extracellular space] ⇌ Nitric oxide [cytosol]

27. Octadecenoate  n C181  transport in via uniport (OCDCEAt)
   Octadecenoate (n-C18:1) [extracellular space] ⇌ Octadecenoate (n-C18:1) [cytosol]

28. Heme transport (PHEMEt)
   Protoheme [extracellular space] ⇌ Protoheme [cytosol]

29. Phosphate reversible transport via symport (PIt2r)
   H+ [extracellular space] + Phosphate [extracellular space] → H+ [cytosol] + Phosphate [cytosol]
   Genes: k141_75_106

30. Spermidine transport in via proton antiport (SPMDt3i)
   H+ [extracellular space] + Spermidine [cytosol] → H+ [cytosol] + Spermidine [extracellular space]
   Genes: k141_14_15

31. Thymine reversible transport via facilated diffusion (THYMt)
   Thymine [extracellular space] ⇌ Thymine [cytosol]
   Genes: k141_49_33

32. Uracil transport via facilated diffusion (URAt)
   Uracil [extracellular space] ⇌ Uracil [cytosol]
   Genes: k141_49_33